A KEGG organism pathway
Organism: Vreelandella neptunia MSP3 (Prokaryotes > Bacteria > other Gammaproteobacteria > Vreelandella)
Genes are placed on KEGG's reference pathway by orthology. The organism may not use every step.
Only part of this genome's gene assignments is listed here. (part 5 of 7)

Reaction sequence 79:
3. 3-Oxopropanoate <=> Acetyl-CoA. 3-Oxopropanoate + CoA + NAD+ <=> Acetyl-CoA + CO2 + NADH + H+ (R00705, EC 1.2.1.18, 1.2.1.27). Catalysed by malonate-semialdehyde dehydrogenase (acetylating) / methylmalonate-semialdehyde dehydrogenase: QEN58_13610, QEN58_14065, QEN58_17230, QEN58_17670. Alternatively: 3-Oxopropanoate + CoA + NADP+ <=> Acetyl-CoA + CO2 + NADPH + H+ (R00706, EC 1.2.1.18). Catalysed by malonate-semialdehyde dehydrogenase (acetylating) / methylmalonate-semialdehyde dehydrogenase: QEN58_13610, QEN58_14065, QEN58_17230, QEN58_17670.

Reaction sequence 80 (genes listed for only part of it):
1. Sedoheptulose 7-phosphate <=> D-glycero-alpha-D-manno-Heptose 7-phosphate (R09769, EC 5.3.1.28). Catalysed by D-sedoheptulose 7-phosphate isomerase: QEN58_07295.
2. D-glycero-alpha-D-manno-Heptose 7-phosphate <=> D-glycero-alpha-D-manno-Heptose 1,7-bisphosphate. Reaction R09770.
3. D-glycero-alpha-D-manno-Heptose 1,7-bisphosphate <=> D-glycero-alpha-D-manno-Heptose 1-phosphate. D-glycero-alpha-D-manno-Heptose 1,7-bisphosphate + H2O <=> D-glycero-alpha-D-manno-Heptose 1-phosphate + Orthophosphate (R09771, EC 3.1.3.83). Catalysed by D-glycero-D-manno-heptose 1,7-bisphosphate phosphatase: gmhB.
4. D-glycero-alpha-D-manno-Heptose 1-phosphate <=> GDP-D-glycero-alpha-D-manno-heptose. Reaction R09772.

Reaction sequence 81 (genes listed for only part of it):
1. D-Glucose 1-phosphate <=> CDP-glucose. CTP + D-Glucose 1-phosphate <=> Diphosphate + CDP-glucose (R00956, EC 2.7.7.33). Catalysed by glucose-1-phosphate cytidylyltransferase: rfbF (QEN58_16430).
2. CDP-glucose <=> CDP-4-dehydro-6-deoxy-D-glucose. CDP-glucose <=> CDP-4-dehydro-6-deoxy-D-glucose + H2O (R02426, EC 4.2.1.45). Catalysed by CDP-glucose 4,6-dehydratase: rfbG (QEN58_16425).
3. CDP-4-dehydro-6-deoxy-D-glucose <=> CDP-4-dehydro-3,6-dideoxy-D-glucose. Reaction R03391 or R03392.
4. CDP-4-dehydro-3,6-dideoxy-D-glucose <=> CDP-abequose. Reaction R08711.

Further reactions:
3-Hydroxypropionyl-CoA <=> Propenoyl-CoA. 3-Hydroxypropionyl-CoA <=> Propenoyl-CoA + H2O (R03045, EC 4.2.1.17). Catalysed by 3-hydroxyacyl-CoA dehydrogenase / enoyl-CoA hydratase / 3-hydroxybutyryl-CoA epimerase / enoyl-CoA isomerase: fadB.
3-Oxo-OPC8-CoA <=> OPC6-CoA. OPC6-CoA + Acetyl-CoA <=> CoA + 3-Oxo-OPC8-CoA (R07891, EC 2.3.1.16). Catalysed by acetyl-CoA acyltransferase: fadA.
3-Oxo-OPC6-CoA <=> OPC4-CoA. OPC4-CoA + Acetyl-CoA <=> CoA + 3-Oxo-OPC6-CoA (R07895, EC 2.3.1.16). Catalysed by acetyl-CoA acyltransferase: fadA.
3-Oxo-OPC4-CoA <=> (+)-7-Isojasmonic acid CoA. (+)-7-Isojasmonic acid CoA + Acetyl-CoA <=> CoA + 3-Oxo-OPC4-CoA (R07899, EC 2.3.1.16). Catalysed by acetyl-CoA acyltransferase: fadA.
Acetoacetyl-CoA <=> (R)-3-Hydroxybutanoyl-CoA. (R)-3-Hydroxybutanoyl-CoA + NADP+ <=> Acetoacetyl-CoA + NADPH + H+ (R01977, EC 1.1.1.36). Catalysed by acetoacetyl-CoA reductase: phbB (QEN58_02100).
2-Oxoglutarate <=> L-Glutamate. L-Glutamate + NADP+ + H2O <=> 2-Oxoglutarate + Ammonia + NADPH + H+ (R00248, EC 1.4.1.13, 1.4.1.4). Catalysed by glutamate dehydrogenase (NADP+): gdhA (QEN58_17855); glutamate synthase (NADPH) large chain: gltB (QEN58_03380).
D-Erythrose 4-phosphate + Glycerone phosphate <=> Sedoheptulose 1,7-bisphosphate. Sedoheptulose 1,7-bisphosphate <=> Glycerone phosphate + D-Erythrose 4-phosphate (R01829, EC 4.1.2.13). Catalysed by fructose-bisphosphate aldolase, class II: fba; fructose-bisphosphate aldolase, class I: QEN58_17210.
L-Methionine <=> S-Adenosyl-L-methionine. Orthophosphate + Diphosphate + S-Adenosyl-L-methionine <=> ATP + L-Methionine + H2O (R00177, EC 2.5.1.6). Catalysed by S-adenosylmethionine synthetase: metK (QEN58_01805).
5'-Methylthioadenosine <=> 5-Methylthio-D-ribose. 5'-Methylthioadenosine + H2O <=> Adenine + 5-Methylthio-D-ribose (R01401, EC 3.2.2.9). Catalysed by adenosylhomocysteine nucleosidase: mtnN (QEN58_09120).
5'-Methylthioadenosine <=> S-Methyl-5-thio-D-ribose 1-phosphate. 5'-Methylthioadenosine + Orthophosphate <=> Adenine + S-Methyl-5-thio-D-ribose 1-phosphate (R01402, EC 2.4.2.28). Catalysed by purine-nucleoside/S-methyl-5'-thioadenosine phosphorylase / adenosine deaminase: pgeF.
Cobalt-factor III <=> Cobalt-precorrin 4. S-Adenosyl-L-methionine + Cobalt-factor III + Reduced acceptor <=> S-Adenosyl-L-homocysteine + Cobalt-precorrin 4 + Acceptor (R11580, EC 2.1.1.272). Catalysed by precorrin-3B C17-methyltransferase / cobalt-factor III methyltransferase: cobJ (QEN58_11325).
Cobalt-precorrin 4 <=> Cobalt-precorrin 5A. Cobalt-precorrin 4 + S-Adenosyl-L-methionine <=> Cobalt-precorrin 5A + S-Adenosyl-L-homocysteine (R05810, EC 2.1.1.271). Catalysed by precorrin-4/cobalt-precorrin-4 C11-methyltransferase: cobM (QEN58_11305).
Cobalt-dihydro-precorrin 6 <=> Cobalt-precorrin 7. Cobalt-dihydro-precorrin 6 + S-Adenosyl-L-methionine <=> Cobalt-precorrin 7 + S-Adenosyl-L-homocysteine + CO2 (R07774, EC 2.1.1.196). Catalysed by precorrin-6B C5,15-methyltransferase / cobalt-precorrin-6B C5,C15-methyltransferase: cbiE (QEN58_11315).
Cobalt-precorrin 7 <=> Cobalt-precorrin 8. Cobalt-precorrin 7 + S-Adenosyl-L-methionine <=> Cobalt-precorrin 8 + S-Adenosyl-L-homocysteine (R07775, EC 2.1.1.289). Catalysed by precorrin-6B C5,15-methyltransferase / cobalt-precorrin-6B C5,C15-methyltransferase: cbiE.
trans-Anhydromevalonate 5-phosphate <=> Isopentenyl phosphate. trans-Anhydromevalonate 5-phosphate <=> Isopentenyl phosphate + CO2 (R12895, EC 4.1.1.126). Catalysed by flavin prenyltransferase: QEN58_11025.
L-Lysine <=> D-Lysine (R00460, EC 5.1.1.10). Catalysed by amino-acid racemase: QEN58_05195.
D-Lysine <=> 6-Amino-2-oxohexanoate (R13034). Catalysed by D-lysine oxidase: QEN58_09155.
2-Oxoadipate <=> (R)-2-Hydroxyglutarate. 2-Oxoadipate + Oxygen <=> (R)-2-Hydroxyglutarate + CO2 (R13011, EC 1.13.11.93). Catalysed by 2-oxoadipate dioxygenase/decarboxylase: QEN58_18870.
(R)-2-Hydroxyglutarate <=> 2-Oxoglutarate (R13036, EC 1.1.-.-). Catalysed by (R)-2-hydroxyglutarate dehydrogenase: QEN58_12275, QEN58_18330.
Precorrin 3B <=> Precorrin 4. S-Adenosyl-L-methionine + Precorrin 3B <=> S-Adenosyl-L-homocysteine + Precorrin 4 (R05180, EC 2.1.1.131). Catalysed by precorrin-3B C17-methyltransferase / cobalt-factor III methyltransferase: cobJ.
Precorrin 4 <=> Precorrin 5. S-Adenosyl-L-methionine + Precorrin 4 <=> S-Adenosyl-L-homocysteine + Precorrin 5 (R05181, EC 2.1.1.133). Catalysed by precorrin-4/cobalt-precorrin-4 C11-methyltransferase: cobM.
Precorrin 5 <=> Precorrin 6X. Precorrin 6X + Acetate + S-Adenosyl-L-homocysteine <=> Precorrin 5 + S-Adenosyl-L-methionine + H2O (R05219, EC 2.1.1.152). Catalysed by precorrin-6A synthase: cobF (QEN58_11300).
Precorrin 6Y <=> Precorrin 8X. 2 S-Adenosyl-L-methionine + Precorrin 6Y <=> 2 S-Adenosyl-L-homocysteine + Precorrin 8X + CO2 (R05149, EC 2.1.1.132). Catalysed by precorrin-6B C5,15-methyltransferase / cobalt-precorrin-6B C5,C15-methyltransferase: cbiE.
Hydrogenobyrinate a,c diamide <=> Cob(II)yrinate a,c diamide. Hydrogenobyrinate a,c diamide + Cobalt ion + ATP + H2O <=> Cob(II)yrinate a,c diamide + Orthophosphate + ADP + H+ (R05227, EC 6.6.1.2). Catalysed by cobaltochelatase CobN: cobN (QEN58_11345).
2-Phosphoglycolate <=> Glycolate. 2-Phosphoglycolate + H2O <=> Glycolate + Orthophosphate (R01334, EC 3.1.3.18). Catalysed by phosphoglycolate phosphatase: QEN58_12310.
Glycolate + Oxygen <=> Glyoxylate + Hydrogen peroxide (R00475, EC 1.1.3.15). Catalysed by glycolate dehydrogenase FAD-linked subunit: glcD (QEN58_15155); glycolate dehydrogenase FAD-binding subunit: glcE (QEN58_15160); glycolate dehydrogenase iron-sulfur subunit: glcF (QEN58_15165).
Glyoxylate + L-Glutamate <=> 2-Oxoglutarate + Glycine. Glycine + 2-Oxoglutarate <=> Glyoxylate + L-Glutamate (R00372, EC 2.6.1.44). Catalysed by alanine-glyoxylate transaminase / serine-glyoxylate transaminase / serine-pyruvate transaminase: QEN58_15110.
Glyoxylate <=> Glycine. L-Alanine + Glyoxylate <=> Pyruvate + Glycine (R00369, EC 2.6.1.44). Catalysed by alanine-glyoxylate transaminase / serine-glyoxylate transaminase / serine-pyruvate transaminase: QEN58_15110.
Hydroxypyruvate <=> D-Glycerate. D-Glycerate + NADP+ <=> Hydroxypyruvate + NADPH + H+ (R01392, EC 1.1.1.79, 1.1.1.81). Catalysed by glyoxylate/hydroxypyruvate reductase: QEN58_14765.
D-Xylulose <=> D-Xylulose 5-phosphate. ATP + D-Xylulose <=> ADP + D-Xylulose 5-phosphate (R01639, EC 2.7.1.17). Catalysed by xylulokinase: xylB (QEN58_05325).
5-Carboxy-2-pentenoyl-CoA <=> (3S)-3-Hydroxyadipyl-CoA. 5-Carboxy-2-pentenoyl-CoA + H2O <=> (3S)-3-Hydroxyadipyl-CoA (R06942, EC 4.2.1.17). Catalysed by 3-hydroxyacyl-CoA dehydrogenase / enoyl-CoA hydratase / 3-hydroxybutyryl-CoA epimerase / enoyl-CoA isomerase: fadB.
(3S)-3-Hydroxyadipyl-CoA <=> 3-Oxoadipyl-CoA. (3S)-3-Hydroxyadipyl-CoA + NAD+ <=> 3-Oxoadipyl-CoA + NADH + H+ (R06941, EC 1.1.1.35). Catalysed by 3-hydroxyacyl-CoA dehydrogenase / enoyl-CoA hydratase / 3-hydroxybutyryl-CoA epimerase / enoyl-CoA isomerase: fadB.
3-Oxoadipyl-CoA <=> Succinyl-CoA. Succinyl-CoA + Acetyl-CoA <=> CoA + 3-Oxoadipyl-CoA (R00829, EC 2.3.1.16). Catalysed by acetyl-CoA acyltransferase: fadA.
Coproporphyrin III <=> Fe-coproporphyrin III. Fe-coproporphyrin III + 2 H+ <=> Coproporphyrin III + Fe2+ (R11329, EC 4.99.1.9). Catalysed by protoporphyrin/coproporphyrin ferrochelatase: hemH.
Glycine <=> Iminoglycine. Glycine + Oxygen <=> Iminoglycine + Hydrogen peroxide (R07463, EC 1.4.3.19). Catalysed by glycine oxidase: thiO (QEN58_16095).
D-Mannose 6-phosphate <=> D-Mannose 1-phosphate (R01818, EC 5.4.2.8). Catalysed by phosphomannomutase / phosphoglucomutase: QEN58_02325.
Pyruvate <=> L-Alanine. L-Alanine + 2-Oxoglutarate <=> Pyruvate + L-Glutamate (R00258, EC 2.6.1.2). Catalysed by alanine-synthesizing transaminase: QEN58_05785.
N-Acetyl-L-citrulline <=> L-Citrulline. N-Acetyl-L-citrulline + H2O <=> Acetate + L-Citrulline (R09107, EC 3.5.1.16). Catalysed by acetylornithine deacetylase: argE.
Anthraniloyl-CoA <=> 2-Methylquinolin-4-ol. Anthraniloyl-CoA + 2 Malonyl-CoA <=> 2-Methylquinolin-4-ol + 3 CO2 + 3 CoA (R12049, EC 2.3.1.-). Catalysed by acyl carrier protein: acpP (QEN58_07530).
Indoleglycerol phosphate <=> Indole. Indoleglycerol phosphate <=> Indole + D-Glyceraldehyde 3-phosphate (R02340, EC 4.2.1.20). Catalysed by tryptophan synthase alpha chain: trpA; tryptophan synthase beta chain: trpB.
Acetate <=> Acetyl-CoA. ATP + Acetate + CoA <=> AMP + Diphosphate + Acetyl-CoA (R00235, EC 6.2.1.1). Catalysed by acetyl-CoA synthetase: QEN58_11945, acs (QEN58_15300).
5,10-Methylenetetrahydrofolate <=> 5-Methyltetrahydrofolate. 5-Methyltetrahydrofolate + NAD+ <=> 5,10-Methylenetetrahydrofolate + NADH + H+ (R07168, EC 1.5.1.54). Catalysed by methylenetetrahydrofolate reductase (NADH): metF (QEN58_01820).
L-4-Hydroxyphenylglycine + L-Arginine + L-Serine <=> Nocardicin G. 5 ATP + 3 L-4-Hydroxyphenylglycine + L-Arginine + L-Serine + H2O <=> 5 AMP + 5 Diphosphate + Nocardicin G + L-4-Hydroxyphenylglycyl-L-arginine (R10880). Catalysed by MbtH protein: QEN58_04185.
D-Galactonate <=> 2-Dehydro-3-deoxy-D-galactonate. D-Galactonate <=> 2-Dehydro-3-deoxy-D-galactonate + H2O (R03033, EC 4.2.1.6). Catalysed by galactonate dehydratase: dgoD (QEN58_11475).
5-Aminopentanal <=> 5-Aminopentanoate. 5-Aminopentanal + NAD+ + H2O <=> 5-Aminopentanoate + NADH + H+ (R12215, EC 1.2.1.19). Catalysed by aminobutyraldehyde dehydrogenase: QEN58_17365.
Thiamin monophosphate <=> Thiamine. Thiamin monophosphate + H2O <=> Thiamine + Orthophosphate (R02135, EC 3.1.3.100). Catalysed by ribosome biogenesis GTPase / thiamine phosphate phosphatase: rsgA (QEN58_06950).
2-trans,6-trans-Farnesal <=> Farnesoic acid. 2-trans,6-trans-Farnesal + NAD+ + H2O <=> Farnesoic acid + NADH + H+ (R08146, EC 1.2.1.3). Catalysed by aldehyde dehydrogenase (NAD+): QEN58_18990.
N-Carbamoyl-L-aspartate <=> (S)-Dihydroorotate. (S)-Dihydroorotate + H2O <=> N-Carbamoyl-L-aspartate (R01993, EC 3.5.2.3). Catalysed by dihydroorotase: pyrC (QEN58_09115).
Orotate + 5-Phospho-alpha-D-ribose 1-diphosphate <=> Orotidine 5'-phosphate. Orotidine 5'-phosphate + Diphosphate <=> Orotate + 5-Phospho-alpha-D-ribose 1-diphosphate (R01870, EC 2.4.2.10). Catalysed by orotate phosphoribosyltransferase: pyrE (QEN58_19180).
Orotidine 5'-phosphate <=> UMP. Orotidine 5'-phosphate <=> UMP + CO2 (R00965, EC 4.1.1.23). Catalysed by orotidine-5'-phosphate decarboxylase: pyrF (QEN58_12190).
Maleic acid <=> Fumarate (R01087, EC 5.2.1.1). Catalysed by maleate isomerase: QEN58_17955.
L-Threonine <=> 2-Oxobutanoate. L-Threonine <=> 2-Oxobutanoate + Ammonia (R00996, EC 4.3.1.19). Catalysed by threonine dehydratase: ilvA.
S-Adenosyl-L-homocysteine <=> S-Ribosyl-L-homocysteine. S-Adenosyl-L-homocysteine + H2O <=> S-Ribosyl-L-homocysteine + Adenine (R00194, EC 3.2.2.9). Catalysed by adenosylhomocysteine nucleosidase: mtnN.
L-Serine <=> O-Acetyl-L-serine. L-Serine + Acetyl-CoA <=> O-Acetyl-L-serine + CoA (R00586, EC 2.3.1.30). Catalysed by serine O-acetyltransferase: cysE (QEN58_02985).
(2R)-3-Sulfolactate <=> 3-Sulfopyruvate. (2R)-3-Sulfolactate + NAD+ <=> 3-Sulfopyruvate + NADH + H+ (R07136, EC 1.1.1.37). Catalysed by malate dehydrogenase: QEN58_06390.
D-Mannonate <=> 2-Dehydro-3-deoxy-D-gluconate. D-Mannonate <=> 2-Dehydro-3-deoxy-D-gluconate + H2O (R05606, EC 4.2.1.8). Catalysed by mannonate dehydratase: uxuA (QEN58_06665).
L-Tyrosine <=> 3-(4-Hydroxyphenyl)pyruvate. L-Tyrosine + 2-Oxoglutarate <=> 3-(4-Hydroxyphenyl)pyruvate + L-Glutamate (R00734, EC 2.6.1.1). Catalysed by aspartate aminotransferase: QEN58_13065; aspartate aminotransferase: QEN58_10640.
O-Phospho-L-homoserine <=> L-Threonine. O-Phospho-L-homoserine + H2O <=> L-Threonine + Orthophosphate (R01466, EC 4.2.3.1). Catalysed by threonine synthase: thrC (QEN58_02200).
4'-Dephosphorylated 1-PEtN-KDO-lipid A <=> H. pylori KDO-lipid A. 4'-Dephosphorylated 1-PEtN-KDO-lipid A + H2O <=> H. pylori KDO-lipid A + (R)-3-(Tetradecanoyloxy)hexadecanoic acid (R12204, EC 3.1.1.-). Catalysed by lipid A 3-O-deacylase: QEN58_05170.
3-Aminopropanal <=> beta-Alanine. 3-Aminopropanal + NAD+ + H2O <=> beta-Alanine + NADH + H+ (R00904, EC 1.2.1.3). Catalysed by aldehyde dehydrogenase (NAD+): QEN58_18990.
8-Amino-7-(carboxyamino)nonanoate <=> Dethiobiotin. 8-Amino-7-(carboxyamino)nonanoate + ATP <=> Dethiobiotin + ADP + Orthophosphate (R12934, EC 6.3.3.3). Catalysed by dethiobiotin synthetase: bioD.
N4-Acetylaminobutanal <=> 4-Acetamidobutanoate. N4-Acetylaminobutanal + NAD+ + H2O <=> 4-Acetamidobutanoate + NADH + H+ (R05050, EC 1.2.1.3). Catalysed by aldehyde dehydrogenase (NAD+): QEN58_18990.
(S)-Malate <=> Pyruvate + CO2. (S)-Malate + NADP+ <=> Pyruvate + CO2 + NADPH + H+ (R00216, EC 1.1.1.40). Catalysed by malate dehydrogenase (oxaloacetate-decarboxylating)(NADP+): QEN58_15460.
Sulfate <=> Adenylyl sulfate. ATP + Sulfate <=> Diphosphate + Adenylyl sulfate (R00529, EC 2.7.7.4). Catalysed by sulfate adenylyltransferase subunit 1: cysN (QEN58_06765); sulfate adenylyltransferase subunit 2: cysD (QEN58_06760).
D-Galactose <=> alpha-D-Galactose (R10619, EC 5.1.3.3). Catalysed by aldose 1-epimerase: QEN58_16580.
dTDP-4-oxo-6-deoxy-D-glucose <=> dTDP-4-dehydro-beta-L-rhamnose (R06514, EC 5.1.3.13). Catalysed by dTDP-4-dehydrorhamnose 3,5-epimerase: rfbC (QEN58_16420).
2,5-Dioxopentanoate <=> 2-Oxoglutarate. 2,5-Dioxopentanoate + NADP+ + H2O <=> 2-Oxoglutarate + NADPH + H+ (R00264, EC 1.2.1.3). Catalysed by aldehyde dehydrogenase (NAD+): QEN58_18990.
(S)-1-Pyrroline-5-carboxylate <=> L-Proline. L-Proline + NAD+ <=> (S)-1-Pyrroline-5-carboxylate + NADH + H+ (R01248, EC 1.5.1.2). Catalysed by pyrroline-5-carboxylate reductase: proC.
3-(Methylthio)propanoyl-CoA <=> 3-(Methylthio)acryloyl-CoA. 3-(Methylthio)propanoyl-CoA + Acceptor <=> 3-(Methylthio)acryloyl-CoA + Reduced acceptor (R11130, EC 1.3.99.41). Catalysed by 3-(methylsulfanyl)propanoyl-CoA dehydrogenase: QEN58_05135.
Chorismate <=> Prephenate (R01715, EC 5.4.99.5). Catalysed by chorismate mutase / prephenate dehydratase: pheA (QEN58_08575).
Prephenate <=> Phenylpyruvate. Prephenate <=> Phenylpyruvate + H2O + CO2 (R01373, EC 4.2.1.51). Catalysed by chorismate mutase / prephenate dehydratase: pheA.
Phenylpyruvate <=> L-Phenylalanine. L-Phenylalanine + 2-Oxoglutarate <=> Phenylpyruvate + L-Glutamate (R00694, EC 2.6.1.1). Catalysed by aspartate aminotransferase: QEN58_13065; aspartate aminotransferase: QEN58_10640.
Siroheme <=> 12,18-Didecarboxysiroheme. Siroheme <=> 12,18-Didecarboxysiroheme + 2 CO2 (R12000, EC 4.1.1.111). Catalysed by siroheme decarboxylase: QEN58_08855.
L-Ornithine <=> D-Ornithine (R00672, EC 5.1.1.10). Catalysed by amino-acid racemase: QEN58_05195.
L-Arogenate <=> L-Phenylalanine. L-Arogenate <=> L-Phenylalanine + H2O + CO2 (R00691, EC 4.2.1.51). Catalysed by chorismate mutase / prephenate dehydratase: pheA.
Choline <=> Betaine aldehyde. Choline + Acceptor <=> Betaine aldehyde + Reduced acceptor (R01025, EC 1.1.99.1). Catalysed by choline dehydrogenase: betA (QEN58_08195).
D-Glucose 1-phosphate <=> D-Glucose 6-phosphate (R08639, EC 5.4.2.2). Catalysed by phosphoglucomutase: pgm; phosphomannomutase / phosphoglucomutase: QEN58_02325.
Hexadecanoic acid <=> Palmitoyl-CoA. ATP + Hexadecanoic acid + CoA <=> AMP + Palmitoyl-CoA + Diphosphate (R01280, EC 6.2.1.3). Catalysed by long-chain-fatty-acid---CoA ligase: QEN58_12040.
2-Oxoadipate <=> Glutaryl-CoA. 2-Oxoadipate + CoA + NAD+ <=> Glutaryl-CoA + CO2 + NADH + H+ (R01933, EC 1.2.1.-). Catalysed by dihydrolipoyl dehydrogenase: lpdA; 2-oxoglutarate dehydrogenase E2 component (dihydrolipoamide succinyltransferase): odhB.
Malonyl-[acyl-carrier protein] + Hexadecanoyl-[acp] <=> 3-Oxostearoyl-[acp]. Hexadecanoyl-[acp] + Malonyl-[acyl-carrier protein] <=> 3-Oxostearoyl-[acp] + Acyl-carrier protein + CO2 (R07762, EC 2.3.1.179, 2.3.1.41). Catalysed by 3-oxoacyl-[acyl-carrier-protein] synthase I: fabB; 3-oxoacyl-[acyl-carrier-protein] synthase II: fabF.
3-Oxostearoyl-[acp] <=> (3R)-3-Hydroxyoctadecanoyl-[acyl-carrier protein]. 3-Oxostearoyl-[acp] + NADPH + H+ <=> (3R)-3-Hydroxyoctadecanoyl-[acyl-carrier protein] + NADP+ (R07763, EC 1.1.1.100). Catalysed by 3-oxoacyl-[acyl-carrier protein] reductase: fabG, QEN58_11865.
(3R)-3-Hydroxyoctadecanoyl-[acyl-carrier protein] <=> (2E)-Octadecenoyl-[acp]. (3R)-3-Hydroxyoctadecanoyl-[acyl-carrier protein] <=> (2E)-Octadecenoyl-[acp] + H2O (R07764, EC 2.3.1.-, 4.2.1.-). Catalysed by 3-hydroxyacyl-[acyl-carrier-protein] dehydratase: fabZ.
Retinol <=> Retinal. Retinol + NAD+ <=> Retinal + NADH + H+ (R02124, EC 1.1.1.1). Catalysed by alcohol dehydrogenase: QEN58_19090; S-(hydroxymethyl)glutathione dehydrogenase / alcohol dehydrogenase: QEN58_14425; alcohol dehydrogenase, propanol-preferring: QEN58_08260, adhP (QEN58_14880).
CoA <=> Acyl-carrier protein. CoA + Apo-[acyl-carrier protein] <=> Adenosine 3',5'-bisphosphate + Acyl-carrier protein (R01625, EC 2.7.8.7). Catalysed by holo-[acyl-carrier protein] synthase: acpS (QEN58_07750).
Pantetheine 4'-phosphate <=> Dephospho-CoA. Dephospho-CoA + H2O <=> Pantetheine 4'-phosphate + AMP (R03036, EC 3.6.1.9). Catalysed by nucleoside triphosphate diphosphatase: mazG (QEN58_07775).
Acetyl-CoA <=> Malonyl-CoA. Malonyl-CoA <=> Acetyl-CoA + CO2 (R00233, EC 4.1.1.9). Catalysed by malonyl-CoA decarboxylase: QEN58_16910.
(S)-3-Hydroxybutanoyl-CoA <=> (R)-3-Hydroxybutanoyl-CoA (R03276, EC 5.1.2.3). Catalysed by 3-hydroxyacyl-CoA dehydrogenase / enoyl-CoA hydratase / 3-hydroxybutyryl-CoA epimerase / enoyl-CoA isomerase: fadB.
3-Oxopropanoate <=> beta-Alanine. L-Alanine + 3-Oxopropanoate <=> Pyruvate + beta-Alanine (R00907, EC 2.6.1.18). Catalysed by beta-alanine--pyruvate transaminase: QEN58_17235.
3-Oxopropanoate <=> beta-Alanine. beta-Alanine + 2-Oxoglutarate <=> 3-Oxopropanoate + L-Glutamate (R00908, EC 2.6.1.19, 2.6.1.55). Catalysed by 4-aminobutyrate aminotransferase / (S)-3-amino-2-methylpropionate transaminase / 5-aminovalerate transaminase: gabT; taurine---2-oxoglutarate transaminase: QEN58_17605.
Propanoyl-CoA <=> Propanoyl phosphate. Propanoyl-CoA + Orthophosphate <=> Propanoyl phosphate + CoA (R00921, EC 2.3.1.8). Catalysed by phosphate acetyltransferase: pta.
Propanoyl-CoA <=> 2-Methylacetoacetyl-CoA. Propanoyl-CoA + Acetyl-CoA <=> CoA + 2-Methylacetoacetyl-CoA (R00927, EC 2.3.1.16). Catalysed by acetyl-CoA acyltransferase: fadA.
Propanoyl-CoA <=> Enzyme N6-(S-propyldihydrolipoyl)lysine. Propanoyl-CoA + Enzyme N6-(dihydrolipoyl)lysine <=> CoA + Enzyme N6-(S-propyldihydrolipoyl)lysine (R10998, EC 2.3.1.168). Catalysed by 2-oxoisovalerate dehydrogenase E2 component (dihydrolipoyl transacylase): QEN58_10055.
L-Glutamate <=> L-Glutamine. L-Glutamine + H2O <=> L-Glutamate + Ammonia (R00256, EC 3.5.1.2, 6.3.5.5). Catalysed by glutaminase: QEN58_11160; carbamoyl-phosphate synthase large subunit: carB; carbamoyl-phosphate synthase small subunit: carA.
2-Oxoglutaramate <=> 2-Oxoglutarate. 2-Oxoglutaramate + H2O <=> 2-Oxoglutarate + Ammonia (R00269, EC 3.5.1.3). Catalysed by omega-amidase: QEN58_10010.
2-Oxoglutarate <=> L-Glutamate. 2 L-Glutamate + NADP+ <=> L-Glutamine + 2-Oxoglutarate + NADPH + H+ (R00114, EC 1.4.1.13). Catalysed by glutamate synthase (NADPH) large chain: gltB.
L-Glutamate <=> (S)-1-Pyrroline-5-carboxylate. (S)-1-Pyrroline-5-carboxylate + NAD+ + 2 H2O <=> L-Glutamate + NADH + H+ (R00707, EC 1.2.1.88). Catalysed by RHH-type transcriptional regulator, proline utilization regulon repressor / proline dehydrogenase / delta 1-pyrroline-5-carboxylate dehydrogenase: putA.
2-Oxoglutarate <=> L-Glutamate. L-Glutamate + NAD+ + H2O <=> 2-Oxoglutarate + Ammonia + NADH + H+ (R00243, EC 1.4.1.2). Catalysed by glutamate dehydrogenase: QEN58_05745.
Glyoxylate <=> Glycolate. Glycolate + NADP+ <=> Glyoxylate + NADPH + H+ (R00465, EC 1.1.1.79). Catalysed by glyoxylate/hydroxypyruvate reductase: QEN58_14765.
(4R)-4-Hydroxy-2-oxoglutarate <=> L-erythro-4-Hydroxyglutamate. L-erythro-4-Hydroxyglutamate + 2-Oxoglutarate <=> (4R)-4-Hydroxy-2-oxoglutarate + L-Glutamate (R05052, EC 2.6.1.1). Catalysed by aspartate aminotransferase: QEN58_13065; aspartate aminotransferase: QEN58_10640.
L-erythro-4-Hydroxyglutamate <=> L-1-Pyrroline-3-hydroxy-5-carboxylate. L-1-Pyrroline-3-hydroxy-5-carboxylate + NAD+ + 2 H2O <=> L-erythro-4-Hydroxyglutamate + NADH + H+ (R04444, EC 1.2.1.88). Catalysed by RHH-type transcriptional regulator, proline utilization regulon repressor / proline dehydrogenase / delta 1-pyrroline-5-carboxylate dehydrogenase: putA.
L-erythro-4-Hydroxyglutamate <=> L-1-Pyrroline-3-hydroxy-5-carboxylate. L-1-Pyrroline-3-hydroxy-5-carboxylate + NADP+ + 2 H2O <=> L-erythro-4-Hydroxyglutamate + NADPH + H+ (R04445, EC 1.2.1.88). Catalysed by RHH-type transcriptional regulator, proline utilization regulon repressor / proline dehydrogenase / delta 1-pyrroline-5-carboxylate dehydrogenase: putA.
L-erythro-4-Hydroxyglutamate <=> L-4-Hydroxyglutamate semialdehyde. L-erythro-4-Hydroxyglutamate + NADH + H+ <=> L-4-Hydroxyglutamate semialdehyde + NAD+ + H2O (R05051, EC 1.2.1.88). Catalysed by RHH-type transcriptional regulator, proline utilization regulon repressor / proline dehydrogenase / delta 1-pyrroline-5-carboxylate dehydrogenase: putA.
Glyoxylate <=> Glycolate. Glycolate + Acceptor <=> Glyoxylate + Reduced acceptor (R00476, EC 1.1.99.14). Catalysed by glycolate dehydrogenase FAD-linked subunit: glcD; glycolate dehydrogenase FAD-binding subunit: glcE; glycolate dehydrogenase iron-sulfur subunit: glcF.
L-Serine + Glyoxylate <=> Glycine + Hydroxypyruvate. L-Serine + Pyruvate <=> Hydroxypyruvate + L-Alanine (R00585, EC 2.6.1.51). Catalysed by alanine-glyoxylate transaminase / serine-glyoxylate transaminase / serine-pyruvate transaminase: QEN58_15110.
Glycine <=> L-Threonine. L-Threonine <=> Glycine + Acetaldehyde (R00751, EC 4.1.2.48). Catalysed by threonine aldolase: ltaE (QEN58_04280).
Ammonia <=> Hydroxylamine. Ammonia + NAD+ + H2O <=> Hydroxylamine + NADH + H+ (R00143, EC 1.7.99.1). Catalysed by nitrite reductase (NO-forming) / hydroxylamine reductase: QEN58_08835.
Ammonia <=> Carbamoyl phosphate. ATP + Ammonia + HCO3- <=> ADP + Carbamoyl phosphate + H2O (R00150, EC 2.7.2.2). Catalysed by carbamate kinase: arcC (QEN58_13880).
Pyruvate <=> (S)-Lactate. (S)-Lactate + 2 Ferricytochrome c <=> Pyruvate + 2 Ferrocytochrome c + 2 H+ (R00196, EC 1.1.2.3). Catalysed by L-lactate dehydrogenase (cytochrome): lldD (QEN58_01875), QEN58_06315, QEN58_08665, QEN58_18335.
Acetate <=> Acetyl adenylate. ATP + Acetate <=> Diphosphate + Acetyl adenylate (R00316, EC 6.2.1.1). Catalysed by acetyl-CoA synthetase: QEN58_11945, acs.
Acetyl adenylate <=> Acetyl-CoA. Acetyl adenylate + CoA <=> AMP + Acetyl-CoA (R00236, EC 6.2.1.1). Catalysed by acetyl-CoA synthetase: QEN58_11945, acs.
Acetaldehyde <=> Acetate. Acetaldehyde + NAD+ + H2O <=> Acetate + NADH + H+ (R00710, EC 1.2.1.3). Catalysed by aldehyde dehydrogenase (NAD+): QEN58_18990; alcohol / (R,R)-butanediol / aldehyde dehydrogenase: QEN58_04770.
Acetaldehyde <=> Acetate. Acetaldehyde + NADP+ + H2O <=> Acetate + NADPH + H+ (R00711, EC 1.2.1.-). Catalysed by aldehyde dehydrogenase: QEN58_14885.
Acetyl phosphate <=> Acetate. Acetyl phosphate + H2O <=> Acetate + Orthophosphate (R00317, EC 3.6.1.7). Catalysed by acylphosphatase: QEN58_09225.
Pyruvate <=> Acetyl-CoA. Pyruvate + CoA + NAD+ <=> Acetyl-CoA + CO2 + NADH + H+ (R00209, EC 1.2.1.104). Catalysed by pyruvate dehydrogenase E1 component: aceE (QEN58_15340); dihydrolipoyl dehydrogenase: lpdA; pyruvate dehydrogenase E2 component (dihydrolipoyllysine-residue acetyltransferase): aceF (QEN58_15335).
Pyruvate <=> (R)-Lactate. (R)-Lactate + NAD+ <=> Pyruvate + NADH + H+ (R00704, EC 1.1.1.28). Catalysed by D-lactate dehydrogenase: QEN58_18670.
Pyruvate <=> L-Cysteine. L-Cysteine + H2O <=> Hydrogen sulfide + Pyruvate + Ammonia (R00782, EC 4.4.1.13). Catalysed by cysteine-S-conjugate beta-lyase: QEN58_01955.
L-Cystine <=> Thiocysteine. L-Cystine + H2O <=> Pyruvate + Ammonia + Thiocysteine (R02408, EC 4.4.1.13). Catalysed by cysteine-S-conjugate beta-lyase: QEN58_01955.
L-Cysteate <=> 3-Sulfopyruvate. L-Cysteate + 2-Oxoglutarate <=> 3-Sulfopyruvate + L-Glutamate (R02433, EC 2.6.1.1). Catalysed by aspartate aminotransferase: QEN58_13065; aspartate aminotransferase: QEN58_10640.
D-Alanine <=> D-Alanyl-D-alanine. ATP + 2 D-Alanine <=> ADP + Orthophosphate + D-Alanyl-D-alanine (R01150, EC 6.3.2.4). Catalysed by D-alanine-D-alanine ligase: QEN58_07370.
Pyruvate <=> Mercaptopyruvate. Mercaptopyruvate + Thioredoxin <=> Hydrogen sulfide + Pyruvate + Thioredoxin disulfide (R03105, EC 2.8.1.2). Catalysed by thiosulfate/3-mercaptopyruvate sulfurtransferase: QEN58_04855.
L-Cysteine <=> D-Cysteine (R00903, EC 5.1.1.10). Catalysed by amino-acid racemase: QEN58_05195.
3-Sulfinylpyruvate <=> 3-Sulfino-L-alanine. 3-Sulfino-L-alanine + 2-Oxoglutarate <=> 3-Sulfinylpyruvate + L-Glutamate (R02619, EC 2.6.1.1). Catalysed by aspartate aminotransferase: QEN58_13065; aspartate aminotransferase: QEN58_10640.
3-Sulfino-L-alanine <=> Hypotaurine. 3-Sulfino-L-alanine <=> Hypotaurine + CO2 (R02466, EC 4.1.1.15). Catalysed by glutamate decarboxylase: QEN58_04270.
Taurine <=> L-Cysteate. L-Cysteate <=> Taurine + CO2 (R01682, EC 4.1.1.15). Catalysed by glutamate decarboxylase: QEN58_04270.
Taurine <=> Sulfoacetaldehyde. Taurine + 2-Oxoglutarate <=> Sulfoacetaldehyde + L-Glutamate (R01684, EC 2.6.1.55). Catalysed by taurine---2-oxoglutarate transaminase: QEN58_17605.
Mercaptopyruvate <=> L-Cysteine. L-Cysteine + 2-Oxoglutarate <=> Mercaptopyruvate + Glutamate (R00896, EC 2.6.1.1). Catalysed by aspartate aminotransferase: QEN58_13065; aspartate aminotransferase: QEN58_10640.
Phosphoenolpyruvate <=> Pyruvate. Nucleoside triphosphate + Pyruvate <=> NDP + Phosphoenolpyruvate (R02320, EC 2.7.1.40). Catalysed by pyruvate kinase: pyk.
Oxaloacetate <=> L-Aspartate. L-Aspartate + H2O + Oxygen <=> Oxaloacetate + Ammonia + Hydrogen peroxide (R00357, EC 1.4.3.16). Catalysed by L-aspartate oxidase: nadB.
Oxaloacetate <=> Pyruvate. Oxaloacetate + 2 Sodium cation <=> Pyruvate + CO2 + 2 Sodium cation (R12212, EC 7.2.4.2). Catalysed by oxaloacetate decarboxylase (Na+ extruding) subunit alpha: oadA (QEN58_03470); oxaloacetate decarboxylase (Na+ extruding) subunit gamma: QEN58_03465; carboxybiotin decarboxylase: QEN58_03475.
L-Threonine O-3-phosphate <=> D-1-Aminopropan-2-ol O-phosphate. L-Threonine O-3-phosphate <=> D-1-Aminopropan-2-ol O-phosphate + CO2 (R06530, EC 4.1.1.81). Catalysed by threonine-phosphate decarboxylase: cobD (QEN58_11435).
Glyoxylate <=> Glycolate. Glycolate + NAD+ <=> Glyoxylate + NADH + H+ (R00717, EC 1.1.1.29). Catalysed by glycerate dehydrogenase: QEN58_09230.
2-Oxoglutarate <=> Succinyl-CoA. 2-Oxoglutarate + CoA + NAD+ <=> Succinyl-CoA + CO2 + NADH + H+ (R08549, EC 1.2.1.105). Catalysed by 2-oxoglutarate dehydrogenase E1 component: QEN58_05465; dihydrolipoyl dehydrogenase: lpdA; 2-oxoglutarate dehydrogenase E2 component (dihydrolipoamide succinyltransferase): odhB.
D-Glutamate <=> D-Glutamine. D-Glutamine + H2O <=> D-Glutamate + Ammonia (R01579, EC 3.5.1.2). Catalysed by glutaminase: QEN58_11160.
L-Glutamine <=> D-Glutamine (R00579, EC 5.1.1.10). Catalysed by amino-acid racemase: QEN58_05195.

Name of this pathway: Metabolic pathways - Vreelandella neptunia MSP3
KEGG pathway half01100
